Reactions with no subsystem in an organism or community that the file does not name (part 4 of 6)
Subsystem of Bosea (asaldivar93/cobra), a genome-scale metabolic model of an organism or community that the file does not name. It holds 1158 reactions and 2655 genes.

- a cis-delta21-39-hydroxy-40-methyl-C59:1-[acp] + A <=> a cis-delta21-39-oxo-40-methyl-C59:1-[acp] + A(H2) in the cytosol. _RXN_15338_Boea, encoded by G185E-4279.
- 3-oxo-C87-trans-keto-mycolate-pks13 + A(H2) <=> C87-trans-keto-mycolate-pks13 + A in the cytosol. _RXN1G_1530_Boea, encoded by G185E-6745.
- 3-oxo-C86-cis-keto-mycolate-pks13 + A(H2) <=> C86-cis-keto-mycolate-pks13 + A in the cytosol. _RXN1G_1529_Boea, encoded by G185E-6745.
- 3-oxo-C86-trans-methoxy-mycolate-pks13 + A(H2) <=> C86-trans-methoxy-mycolate-pks13 + A in the cytosol. _RXN1G_1528_Boea, encoded by G185E-6745.
- 3-oxo-C85-cis-methoxy-mycolate-pks13 + A(H2) <=> C85-cis-methoxy-mycolate-pks13 + A in the cytosol. _RXN1G_1527_Boea, encoded by G185E-6745.
- 3-oxo-C78-alpha-mycolate-pks13 + A(H2) <=> C78-alpha-mycolate-pks13 + A in the cytosol. _RXN1G_1486_Boea, encoded by G185E-6745.
- C78-alpha-mycolate-pks13 + CPD1G-69 <=> 6-O-mycolyl-beta-D-mannopyranosyl-1-phosphoheptaprenol + PKS13 in the cytosol. _RXN1G_288_Boea, encoded by G185E-8098.
- 6-O-mycolyl-beta-D-mannopyranosyl-1-phosphoheptaprenol + Alpha,alpha'-Trehalose 6-phosphate <=> 6'-O-mycolyltrehalose-6'phosphate + CPD1G-69 in the cytosol. _RXN1G_807_Boea, encoded by G185E-5399.
- 6-O-trans-keto-mycolyl-beta-D-mannopyranosyl-1-phosphoheptaprenol + Alpha,alpha'-Trehalose 6-phosphate <=> 6-O-trans-keto-mycolyl-trehalose 6-phosphate + CPD1G-69 in the cytosol. _RXN1G_811_Boea, encoded by G185E-5399.
- 6-O-cis-keto-mycolyl-beta-D-mannopyranosyl-1-phosphoheptaprenol + Alpha,alpha'-Trehalose 6-phosphate <=> 6-O-cis-keto-mycolyl-trehalose 6-phosphate + CPD1G-69 in the cytosol. _RXN1G_810_Boea, encoded by G185E-5399.
- 6-O-trans-methoxy-mycolyl-beta-D-mannopyranosyl-1-phosphoheptaprenol + Alpha,alpha'-Trehalose 6-phosphate <=> 6-O-trans-methoxy-mycolyl-trehalose 6-phosphate + CPD1G-69 in the cytosol. _RXN1G_809_Boea, encoded by G185E-5399.
- 6-O-cis-methoxy-mycolyl-beta-D-mannopyranosyl-1-phosphoheptaprenol + Alpha,alpha'-Trehalose 6-phosphate <=> 6-O-cis-methoxy-mycolyl-trehalose 6-phosphate + CPD1G-69 in the cytosol. _RXN1G_808_Boea, encoded by G185E-5399.
- C87-trans-keto-mycolate-pks13 + CPD1G-69 <=> 6-O-trans-keto-mycolyl-beta-D-mannopyranosyl-1-phosphoheptaprenol + PKS13 in the cytosol. _RXN1G_292_Boea, encoded by G185E-8098.
- C86-cis-keto-mycolate-pks13 + CPD1G-69 <=> 6-O-cis-keto-mycolyl-beta-D-mannopyranosyl-1-phosphoheptaprenol + PKS13 in the cytosol. _RXN1G_291_Boea, encoded by G185E-8098.
- C86-trans-methoxy-mycolate-pks13 + CPD1G-69 <=> 6-O-trans-methoxy-mycolyl-beta-D-mannopyranosyl-1-phosphoheptaprenol + PKS13 in the cytosol. _RXN1G_290_Boea, encoded by G185E-8098.
- C85-cis-methoxy-mycolate-pks13 + CPD1G-69 <=> 6-O-cis-methoxy-mycolyl-beta-D-mannopyranosyl-1-phosphoheptaprenol + PKS13 in the cytosol. _RXN1G_289_Boea, encoded by G185E-8098.
- CPD1G-360 + 2-carboxyhexacosanoyl-CoA + PKS13 <=> 3-oxo-C86-cis-keto-mycolate-pks13 + CO2 + CoA + AMP in the cytosol. _RXN1G_296_Boea, no gene assigned.
- CPD1G-252 + 2-carboxyhexacosanoyl-CoA + PKS13 <=> 3-oxo-C86-trans-methoxy-mycolate-pks13 + CO2 + CoA + AMP in the cytosol. _RXN1G_295_Boea, no gene assigned.
- CPD1G-408 + 2-carboxyhexacosanoyl-CoA + PKS13 <=> 3-oxo-C87-trans-keto-mycolate-pks13 + CO2 + CoA + AMP in the cytosol. _RXN1G_297_Boea, no gene assigned.
- CPD1G-204 + 2-carboxyhexacosanoyl-CoA + PKS13 <=> 3-oxo-C85-cis-methoxy-mycolate-pks13 + CoA + AMP + CO2 in the cytosol. _RXN1G_98_Boea, no gene assigned.
- CPD1G-124 + 2-carboxyhexacosanoyl-CoA + PKS13 <=> 3-oxo-C78-alpha-mycolate-pks13 + AMP + CoA + CO2 in the cytosol. _RXN1G_181_Boea, no gene assigned.
- 6-O-cis-methoxy-mycolyl-trehalose 6-phosphate + H2O => CPD1G-1345 + Phosphate in the cytosol. _RXN1G_1436_Boea, encoded by G185E-6208 or G185E-7677.
- Mycobacterial-Arabinogalactans + CPD1G-1345 <=> arabinogalactan-cis-methoxy-mycolate + (Glc)2 in the cytosol. _RXN1G_1634_Boea, encoded by G185E-8100 or G185E-6081 or G185E-4246.
- Mycobacterial-Arabinogalactans + CPD1G-1354 <=> arabinogalactan-trans-keto-mycolate + (Glc)2 in the cytosol. _RXN1G_1637_Boea, encoded by G185E-8100 or G185E-6081 or G185E-4246.
- Mycobacterial-Arabinogalactans + CPD1G-1353 <=> arabinogalactan-cis-keto-mycolate + (Glc)2 in the cytosol. _RXN1G_1636_Boea, encoded by G185E-8100 or G185E-6081 or G185E-4246.
- Mycobacterial-Arabinogalactans + CPD1G-1346 <=> arabinogalactan-trans-methoxy-mycolate + (Glc)2 in the cytosol. _RXN1G_1635_Boea, encoded by G185E-8100 or G185E-6081 or G185E-4246.
- Mycobacterial-Arabinogalactans + CPD1G-1344 <=> CPD1G-1531 + (Glc)2 in the cytosol. _RXN1G_1633_Boea, encoded by G185E-8100 or G185E-6081 or G185E-4246.
- CPD1G-855 + (Glc)2 => 2 CPD1G-1354 in the cytosol. _RXN1G_1152_Boea, encoded by G185E-8100 or G185E-6081 or G185E-4246.
- 6-O-trans-methoxy-mycolyl-trehalose 6-phosphate + H2O => CPD1G-1346 + Phosphate in the cytosol. _RXN1G_1437_Boea, encoded by G185E-6208 or G185E-7677.
- 6-O-cis-keto-mycolyl-trehalose 6-phosphate + H2O => CPD1G-1353 + Phosphate in the cytosol. _RXN1G_1438_Boea, encoded by G185E-6208 or G185E-7677.
- 6-O-trans-keto-mycolyl-trehalose 6-phosphate + H2O => CPD1G-1354 + Phosphate in the cytosol. _RXN1G_1439_Boea, encoded by G185E-6208 or G185E-7677.
- 6'-O-mycolyltrehalose-6'phosphate + H2O => CPD1G-1344 + Phosphate in the cytosol. _RXN1G_1435_Boea, encoded by G185E-6208 or G185E-7677.
- 2 CPD1G-1344 => 6-O-[(11E)-3-hydroxy-2-tetradecyloctadec-11-enoyl]-alpha-D-glucopyranosyl 6-O-[(11E)-3-hydroxy-2-tetradecyloctadec-11-enoyl]-alpha-D-glucopyranoside + (Glc)2 in the cytosol. _RXN1G_874_Boea, encoded by G185E-8100 or G185E-6081 or G185E-4246.
- A(H2) + Ammonia + O2 => H2O + Hydroxylamine + A in the cytosol. _AMONITRO_RXN_Boea, encoded by G-2945 or G-2943 or G-2941 or G-15275 or G-2863 or G-15274 or G-2862 or G-15273 or G-2841.
- a trans-delta20-39-oxo-40-methyl-C60:1-[acp] <=> a trans-keto-C61-meroacyl-[acp] in the cytosol. _RXN1G_3667_Boea, encoded by G185E-4635.
- a trans-keto-C61-meroacyl-[acp] + ATP + H2O <=> CPD1G-408 + Diphosphate + Acyl carrier protein in the cytosol. _RXN1G_4143_Boea, encoded by G185E-8097.
- Octadecenoyl-[acp] + Malonyl-[acyl-carrier protein] + PROTON cy <=> 11Z-3-oxo-icos-11-enoyl-ACPs + Acyl carrier protein + CO2 in the cytosol. _RXN_16629_Boea, encoded by G-44012.
- 11Z-3-oxo-icos-11-enoyl-ACPs + NADPH + PROTON cy <=> 3R-11Z-3-hydroxy-icos-11-enoyl-ACPs + NADP+ in the cytosol. _RXN_16630_Boea, encoded by G-44013.
- 3R-11Z-3-hydroxy-icos-11-enoyl-ACPs <=> 2E-11Z-icosa-2-11-dienoyl-ACPs + H2O in the cytosol. _RXN_16631_Boea, encoded by G-44009.
- 2E-11Z-icosa-2-11-dienoyl-ACPs + NADH + PROTON cy <=> 11Z-icos-11-enoyl-ACPs + NAD+ in the cytosol. _RXN_16632_Boea, encoded by G-44014.
- 7Z-hexadec-7-enoyl-ACPs + Malonyl-[acyl-carrier protein] + PROTON cy <=> 9Z-3-oxo-octadec-9-enoyl-ACPs + Acyl carrier protein + CO2 in the cytosol. _RXN_16625_Boea, encoded by G-44012.
- 9Z-3-oxo-octadec-9-enoyl-ACPs + NADPH + PROTON cy <=> 3R-9Z-3-hydroxy-octadec-9-enoyl-ACPs + NADP+ in the cytosol. _RXN_16626_Boea, encoded by G-44013.
- 3R-9Z-3-hydroxy-octadec-9-enoyl-ACPs <=> 2E-9Z-octadeca-2-9-dienoyl-ACPs + H2O in the cytosol. _RXN_16627_Boea, encoded by G-44009.
- 2E-9Z-octadeca-2-9-dienoyl-ACPs + NADH + PROTON cy <=> Octadecenoyl-[acp] + NAD+ in the cytosol. _RXN_16628_Boea, encoded by G-44014.
- 5Z-tetradec-5-enoyl-ACPs + Malonyl-[acyl-carrier protein] + PROTON cy <=> 7Z-3-oxo-hexadec-7-enoyl-ACPs + Acyl carrier protein + CO2 in the cytosol. _RXN_16621_Boea, encoded by G-44012.
- 7Z-3-oxo-hexadec-7-enoyl-ACPs + NADPH + PROTON cy <=> 3R-7Z-3-hydroxy-hexadec-7-enoyl-ACPs + NADP+ in the cytosol. _RXN_16622_Boea, encoded by G-44013.
- 3R-7Z-3-hydroxy-hexadec-7-enoyl-ACPs <=> 2E-7Z-hexadeca-2-7-dienoyl-ACPs + H2O in the cytosol. _RXN_16623_Boea, encoded by G-44009.
- 2E-7Z-hexadeca-2-7-dienoyl-ACPs + NADH + PROTON cy <=> 7Z-hexadec-7-enoyl-ACPs + NAD+ in the cytosol. _RXN_16624_Boea, encoded by G-44014.
- 3Z-dodec-3-enoyl-ACPs + Malonyl-[acyl-carrier protein] + PROTON cy <=> 5Z-3-oxo-tetradec-5-enoyl-ACPs + Acyl carrier protein + CO2 in the cytosol. _RXN_16615_Boea, encoded by G-44012.
- 5Z-3-oxo-tetradec-5-enoyl-ACPs + NADPH + PROTON cy <=> 3R-5Z-3-hydroxy-tetradec-5-enoyl-ACPs + NADP+ in the cytosol. _RXN_16616_Boea, encoded by G-44013.
- 3R-5Z-3-hydroxy-tetradec-5-enoyl-ACPs <=> 2E-5Z-tetradeca-2-5-dienoyl-ACPs + H2O in the cytosol. _RXN_16619_Boea, encoded by G-44009.
- 2E-5Z-tetradeca-2-5-dienoyl-ACPs + NADH + PROTON cy <=> 5Z-tetradec-5-enoyl-ACPs + NAD+ in the cytosol. _RXN_16620_Boea, encoded by G-44014.
- a cis-keto-C60-meroacyl-[acp] + ATP + H2O <=> CPD1G-360 + Diphosphate + Acyl carrier protein in the cytosol. _RXN1G_4142_Boea, encoded by G185E-8097.
- a trans-methoxy-C60-meroacyl-[acp] + ATP + H2O <=> CPD1G-252 + Diphosphate + Acyl carrier protein in the cytosol. _RXN1G_4141_Boea, encoded by G185E-8097.
- a cis-methoxy-C59-meroacyl-[acp] + ATP + H2O <=> CPD1G-204 + Diphosphate + Acyl carrier protein in the cytosol. _RXN1G_4140_Boea, encoded by G185E-8097.
- a C52-alpha-meroacyl-[acp] + ATP + H2O <=> CPD1G-124 + Diphosphate + Acyl carrier protein in the cytosol. _RXN1G_3993_Boea, encoded by G185E-8097.
- a cis,cis-delta19-37-C56:2-[acp] + Malonyl-[acyl-carrier protein] + PROTON cy <=> a cis,cis-delta21,39-3-oxo-C58:2-[acp] + Acyl carrier protein + CO2 in the cytosol. _RXN1G_582_Boea, encoded by G185E-6462.
- a cis,cis-delta17,35-C54:2-[acp] + Malonyl-[acyl-carrier protein] + PROTON cy <=> a cis,cis-delta19,37-3-oxo-C56:2-[acp] + Acyl carrier protein + CO2 in the cytosol. _RXN1G_374_Boea, encoded by G185E-6462.
- a cis,cis-delta13,31-C50:2-[acp] + Malonyl-[acyl-carrier protein] + PROTON cy <=> a cis,cis-delta15,33-3-oxo-C52:2-[acp] + Acyl carrier protein + CO2 in the cytosol. _RXN1G_1212_Boea, encoded by G185E-6462.
- a cis,cis-delta11,29-C48:2-[acp] + Malonyl-[acyl-carrier protein] + PROTON cy <=> a cis,cis-delta13,31-3-oxo-C50:2-[acp] + Acyl carrier protein + CO2 in the cytosol. _RXN1G_1015_Boea, encoded by G185E-6462.
- a cis,cis-delta9,27-C46:2-[acp] + Malonyl-[acyl-carrier protein] + PROTON cy <=> a cis,cis-delta11,29-3-oxo-C48:2-[acp] + Acyl carrier protein + CO2 in the cytosol. _RXN1G_818_Boea, encoded by G185E-6462.
- a cis,cis-delta7,25-C44:2-[acp] + Malonyl-[acyl-carrier protein] + PROTON cy <=> a cis,cis-delta9,27-3-oxo-C46:2-[acp] + Acyl carrier protein + CO2 in the cytosol. _RXN1G_557_Boea, encoded by G185E-6462.
- a cis,cis-delta5,23-C42:2-[acp] + Malonyl-[acyl-carrier protein] + PROTON cy <=> a cis,cis-delta7,25-3-oxo-C44:2-[acp] + Acyl carrier protein + CO2 in the cytosol. _RXN1G_334_Boea, encoded by G185E-6462.
- a cis,cis-delta3,21-C40:2-[acp] + Malonyl-[acyl-carrier protein] + PROTON cy <=> a cis,cis-delta5,23-3-oxo-C42:2-[acp] + Acyl carrier protein + CO2 in the cytosol. _RXN1G_79_Boea, encoded by G185E-6462.
- a cis,cis-delta17,29-C48:2-[acp] + Malonyl-[acyl-carrier protein] + PROTON cy <=> a cis,cis-delta19,31-3-oxo-C50:2-[acp] + Acyl carrier protein + CO2 in the cytosol. _RXN1G_883_Boea, encoded by G185E-6462.
- a cis,cis-delta15,27-C46:2-[acp] + Malonyl-[acyl-carrier protein] + PROTON cy <=> a cis,cis-delta17,29-3-oxo-C48:2-[acp] + Acyl carrier protein + CO2 in the cytosol. _RXN1G_660_Boea, encoded by G185E-6462.
- a cis,cis-delta13,25-C44:2-[acp] + Malonyl-[acyl-carrier protein] + PROTON cy <=> a cis,cis-delta15,27-3-oxo-C46:2-[acp] + Acyl carrier protein + CO2 in the cytosol. _RXN1G_424_Boea, encoded by G185E-6462.
- a cis,cis-delta11,23-C42:2-[acp] + Malonyl-[acyl-carrier protein] + PROTON cy <=> a cis,cis-delta13,25-3-oxo-C44:2-[acp] + Acyl carrier protein + CO2 in the cytosol. _RXN1G_32_Boea, encoded by G185E-6462.
- a cis,cis-delta9,21-C40:2-[acp] + Malonyl-[acyl-carrier protein] + PROTON cy <=> a cis,cis-delta11,23-3-oxo-C42:2-[acp] + Acyl carrier protein + CO2 in the cytosol. _RXN1G_580_Boea, encoded by G185E-6462.
- a cis,cis-delta7,19-C38:2-[acp] + Malonyl-[acyl-carrier protein] + PROTON cy <=> a cis,cis-delta9,21-3-oxo-C40:2-[acp] + Acyl carrier protein + CO2 in the cytosol. _RXN1G_172_Boea, encoded by G185E-6462.
- a cis,cis-delta5,17-C36:2-[acp] + Malonyl-[acyl-carrier protein] + PROTON cy <=> a cis,cis-delta7,19-3-oxo-C38:2-[acp] + Acyl carrier protein + CO2 in the cytosol. _RXN1G_89_Boea, encoded by G185E-6462.
- a cis,cis-delta3,15-C34:2-[acp] + Malonyl-[acyl-carrier protein] + PROTON cy <=> a cis,cis-delta5,17-3-oxo-C36:2-[acp] + Acyl carrier protein + CO2 in the cytosol. _RXN1G_202_Boea, encoded by G185E-6462.
- a cis-delta19-C38:1-[acp] + Malonyl-[acyl-carrier protein] + PROTON cy <=> a cis-delta21-3-oxo-C40:1-[acp] + Acyl carrier protein + CO2 in the cytosol. _RXN1G_132_Boea, encoded by G185E-6461.
- a cis-delta17-C36:1-[acp] + Malonyl-[acyl-carrier protein] + PROTON cy <=> a cis-delta19-3-oxo-C38:1-[acp] + Acyl carrier protein + CO2 in the cytosol. _RXN1G_1003_Boea, encoded by G185E-6461.
- a cis-delta15-C34:1-[acp] + Malonyl-[acyl-carrier protein] + PROTON cy <=> a cis-delta17-3-oxo-C36:1-[acp] + Acyl carrier protein + CO2 in the cytosol. _RXN1G_840_Boea, encoded by G185E-6461.
- a cis-delta13-C32:1-[acp] + Malonyl-[acyl-carrier protein] + PROTON cy <=> a cis-delta15-3-oxo-C34:1-[acp] + Acyl carrier protein + CO2 in the cytosol. _RXN1G_324_Boea, encoded by G185E-6461.
- a cis-delta11-C30:1-[acp] + Malonyl-[acyl-carrier protein] + PROTON cy <=> a cis-delta13-3-oxo-C32:1-[acp] + Acyl carrier protein + CO2 in the cytosol. _RXN1G_236_Boea, encoded by G185E-6461.
- a cis-delta9-C28:1-[acp] + Malonyl-[acyl-carrier protein] + PROTON cy <=> a cis-delta11-3-oxo-C30:1-[acp] + Acyl carrier protein + CO2 in the cytosol. _RXN1G_138_Boea, encoded by G185E-6461.
- a cis-delta7-C26:1-[acp] + Malonyl-[acyl-carrier protein] + PROTON cy <=> a cis-delta9-3-oxo-C28:1-[acp] + Acyl carrier protein + CO2 in the cytosol. _RXN1G_218_Boea, encoded by G185E-6461.
- a cis-delta5-C24:1-[acp] + Malonyl-[acyl-carrier protein] + PROTON cy <=> a cis-delta7-3-oxo-C26:1-[acp] + Acyl carrier protein + CO2 in the cytosol. _RXN1G_306_Boea, encoded by G185E-6461.
- Cerotoyl-ACPs + CoA <=> 3'-phosphoadenosine 5'-{3-[(3R)-3-hydroxy-2,2-dimethyl-4-oxo-4-{[3-({2-[(hexacosanoyl)sulfanyl]ethyl}amino)-3-oxopropyl]amino}butyl] dihydrogen diphosphate} + Acyl carrier protein in the cytosol. _RXN1G_536_Boea, encoded by G185E-6762.
- Malonyl-CoA + Acyl carrier protein <=> CoA + Malonyl-[acyl-carrier protein] in the cytosol. _MALONYL_COA_ACP_TRANSACYL_RXN_Boea, encoded by G-8321 or G185E-6458 or YOR221C or HS02028 or G-58735 or EG11317.
- a cis,cis-delta15,33-C52:2-[acp] + Malonyl-[acyl-carrier protein] + PROTON cy => a cis,cis-delta17,35-3-oxo-C54:2-[acp] + Acyl carrier protein + CO2 in the cytosol. _RXN1G_94_Boea, encoded by G185E-6462.
- Palmitoyl-ACP (n-C16:0ACP) + H2O <=> Hexadecanoate (n-C16:0) + Acyl carrier protein + PROTON cy in the cytosol. _RXN_9549_Boea, no gene assigned.
- Decanoyl-ACP (n-C10:0ACP) + Malonyl-[acyl-carrier protein] + PROTON cy <=> 3-Oxododecanoyl-[acyl-carrier protein] + CO2 + Acyl carrier protein in the cytosol. _RXN_9531_Boea, encoded by AT5G46290 or G185E-6762 or EG10274.
- 3-Oxododecanoyl-[acyl-carrier protein] + NADPH + PROTON cy <=> (R)-3-Hydroxydodecanoyl-[acyl-carrier protein] + NADP+ in the cytosol. _RXN_9532_Boea, encoded by AT1G24360 or G185E-6762 or HS03575 or HS07256.
- (R)-3-Hydroxydodecanoyl-[acyl-carrier protein] <=> Trans-Dodec-2-enoyl-[acyl-carrier protein] + H2O in the cytosol. _RXN_9533_Boea, encoded by G185E-6762 or G-44009 or G66-33210 or EG11284.
- Trans-Dodec-2-enoyl-[acyl-carrier protein] <=> 3Z-dodec-3-enoyl-ACPs in the cytosol. _RXN_16614_Boea, encoded by G-44009.
- Trans-Dodec-2-enoyl-[acyl-carrier protein] + NADH + PROTON cy <=> Dodecanoyl-ACP (n-C12:0ACP) + NAD+ in the cytosol. _RXN_9661_Boea, encoded by G-10792 or G185E-6762 or EG11528.
- Dodecanoyl-ACP (n-C12:0ACP) + Malonyl-[acyl-carrier protein] + PROTON cy <=> 3-Oxotetradecanoyl-[acyl-carrier protein] + CO2 + Acyl carrier protein in the cytosol. _RXN_9535_Boea, encoded by AT5G46290 or G185E-6762 or EG10274.
- 3-Oxotetradecanoyl-[acyl-carrier protein] + NADPH + PROTON cy <=> (R)-3-Hydroxytetradecanoyl-[acyl-carrier protein] + NADP+ in the cytosol. _RXN_9536_Boea, encoded by AT1G24360 or G185E-6762 or HS03575 or HS07256.
- (R)-3-Hydroxytetradecanoyl-[acyl-carrier protein] <=> Trans-Tetradec-2-enoyl-[acyl-carrier protein] + H2O in the cytosol. _RXN_9537_Boea, encoded by G185E-6762 or G66-33210 or EG11284.
- Trans-Tetradec-2-enoyl-[acyl-carrier protein] + NADH + PROTON cy <=> Myristoyl-[acyl-carrier protein] + NAD+ in the cytosol. _RXN_9662_Boea, encoded by G-10792 or G185E-6762 or EG11528.
- Myristoyl-[acyl-carrier protein] + Malonyl-[acyl-carrier protein] + PROTON cy <=> 3-Oxohexadecanoyl-[acyl-carrier protein] + CO2 + Acyl carrier protein in the cytosol. _RXN_9539_Boea, encoded by AT5G46290 or G185E-6762 or EG10274.
- 3-Oxohexadecanoyl-[acyl-carrier protein] + NADPH + PROTON cy <=> R-3-Hydroxypalmitoyl-ACPs + NADP+ in the cytosol. _RXN_9540_Boea, encoded by AT1G24360 or G185E-6762.
- R-3-Hydroxypalmitoyl-ACPs <=> H2O + Trans-Hexadec-2-enoyl-[acyl-carrier protein] in the cytosol. _4_2_1_61_RXN_Boea, encoded by G185E-6762 or EG11284.
- Trans-Hexadec-2-enoyl-[acyl-carrier protein] + NADH + PROTON cy <=> Palmitoyl-ACP (n-C16:0ACP) + NAD+ in the cytosol. _RXN_9663_Boea, encoded by G-10792 or G185E-6762 or EG11528.
- Butyryl-ACP (n-C4:0ACP) + Malonyl-[acyl-carrier protein] + PROTON cy <=> 3-Oxohexanoyl-[acyl-carrier protein] + CO2 + Acyl carrier protein in the cytosol. _RXN_9516_Boea, encoded by AT5G46290 or G185E-6762 or EG10274.
- 3-Oxohexanoyl-[acyl-carrier protein] + NADPH + PROTON cy <=> (R)-3-Hydroxyhexanoyl-[acyl-carrier protein] + NADP+ in the cytosol. _RXN_9518_Boea, encoded by AT1G24360 or G185E-6762 or HS03575 or HS07256.
- (R)-3-Hydroxyhexanoyl-[acyl-carrier protein] <=> Trans-Hex-2-enoyl-[acyl-carrier protein] + H2O in the cytosol. _RXN_9520_Boea, encoded by G185E-6762 or G66-33210 or EG11284.
- Trans-Hex-2-enoyl-[acyl-carrier protein] + NADH + PROTON cy <=> Hexanoyl-ACP (n-C6:0ACP) + NAD+ in the cytosol. _RXN_9658_Boea, encoded by G-10792 or G185E-6762 or EG11528.
- Hexanoyl-ACP (n-C6:0ACP) + Malonyl-[acyl-carrier protein] + PROTON cy <=> 3-Oxooctanoyl-[acyl-carrier protein] + CO2 + Acyl carrier protein in the cytosol. _RXN_9523_Boea, encoded by AT5G46290 or G185E-6762 or EG10274.
- 3-Oxooctanoyl-[acyl-carrier protein] + NADPH + PROTON cy <=> (R)-3-Hydroxyoctanoyl-[acyl-carrier protein] + NADP+ in the cytosol. _RXN_9524_Boea, encoded by AT1G24360 or G185E-6762 or HS03575 or HS07256.
- (R)-3-Hydroxyoctanoyl-[acyl-carrier protein] <=> Trans-Oct-2-enoyl-[acyl-carrier protein] + H2O in the cytosol. _4_2_1_59_RXN_Boea, encoded by G185E-6762 or G66-33210 or EG11284.
- Trans-Oct-2-enoyl-[acyl-carrier protein] + NADH + PROTON cy <=> Octanoyl-ACP (n-C8:0ACP) + NAD+ in the cytosol. _RXN_9659_Boea, encoded by G-10792 or G185E-6762 or EG11528.
- Octanoyl-ACP (n-C8:0ACP) + Malonyl-[acyl-carrier protein] + PROTON cy <=> 3-Oxodecanoyl-[acyl-carrier protein] + CO2 + Acyl carrier protein in the cytosol. _RXN_9527_Boea, encoded by AT5G46290 or G185E-6762 or EG10274.
- Hexadecanoate (n-C16:0) + CoA + ATP <=> Palmitoyl-CoA (n-C16:0CoA) + Diphosphate + AMP in the cytosol. _RXN_9623_Boea, encoded by HS07766 or HS06695.
- Palmitoyl-CoA (n-C16:0CoA) => Acyl-CoA in the cytosol. _ACYL_COA_DEHYDROGENASE_NADP__RXN_Boea, no gene assigned.
- Formate + UTP + PROTON cy => DUTP + CO2 + H2O in the cytosol. _RXN0_724_Boea, encoded by EG11417.
- PROTON cy + H2O + Deoxycytidine => Deoxyuridine + Ammonia in the cytosol. _CYTIDEAM_RXN_Boea, encoded by HS08334 or AT2G19570 or YLR245C or BSU25300 or EG10137.
- Deoxyuridine + ATP => PROTON cy + DUMP + ADP in the cytosol. _DURIDKI_RXN_Boea, encoded by G-15530 or HS09420 or HS09657 or AT5G23070 or AT3G07800 or AT1G72040 or GJAJ-5254 or EG10994.
- Formate + ATP + PROTON cy => CO2 + DATP + H2O in the cytosol. _RXN0_745_Boea, encoded by EG11417.
- DADP + ATP <=> DATP + ADP in the cytosol. _DADPKIN_RXN_Boea, encoded by HS04463 or HS00300 or AT4G09320 or YKL067W or EG10650.
- Formate + GTP + PROTON cy => DGTP + CO2 + H2O in the cytosol. _RXN0_746_Boea, encoded by EG11417.
- DGDP + ATP <=> DGTP + ADP in the cytosol. _DGDPKIN_RXN_Boea, encoded by HS04463 or HS00300 or AT4G09320 or YKL067W or EG10650 or EG10032.
- D-Fructuronate + NADH + PROTON cy <=> D-Mannonate + NAD+ in the cytosol. _MANNONOXIDOREDUCT_RXN_Boea, encoded by G-15947 or EG20248.
- D-Mannonate => H2O + 2-Dehydro-3-deoxy-D-gluconate in the cytosol. _MANNONDEHYDRAT_RXN_Boea, encoded by G-15948 or EG11066.
- PROTON cy + Precorrin 8 <=> Hydrogenobyrinate in the cytosol. _5412_RXN_Boea, encoded by G-490.
- Precorrin 6A + NADPH + PROTON cy <=> Precorrin 6B + NADP+ in the cytosol. _13154_RXN_Boea, encoded by G-488.
- Precorrin 3 A + O2 + NADH + PROTON cy <=> Precorrin 3B + H2O + NAD+ in the cytosol. _R321_RXN_Boea, encoded by G-510 or G-11340.
- 2-C-methyl-D-erythritol 2,4-cyclodiphosphate + PROTON cy + 2 Reduced ferredoxin => 1-hydroxy-2-methyl-2-(E)-butenyl 4-diphosphate + 2 Oxidized ferredoxin + H2O in the cytosol. _RXN0_882_Boea, encoded by AT5G60600.
- NQBRVZNDBBMBLJ-MQTLHLSBSA-K + (2S,6R)-2-azaniumyl-6-{[(4R)-4-{[(2S)-2-azaniumylpropanoyl]amino}-4-carboxylatobutanoyl]amino}heptanedioate + ATP <=> PROTON cy + UDP-N-acetylmuramoyl-L-alanyl-D-gamma-glutamyl-meso-2,6-diaminopimelate + ADP + Phosphate in the cytosol. _RXN0_2361_Boea, encoded by G-55109 or EG12440.
- UTP + 1-(N-acetyl-alpha-D-glucosamine) phosphate + PROTON cy <=> UDP-N-acetyl-D-glucosamine + Diphosphate in the cytosol. _NAG1P_URIDYLTRANS_RXN_Boea, encoded by YDL103C or G-10033 or G-14920 or AT2G35020 or G-58749 or EG11198.
- UDP-N-acetyl-D-glucosamine + (2Z,6Z,10Z,14Z,18Z,22Z,26Z,30Z,34E,38E)-3,7,11,15,19,23,27,31,35,39,43-undecamethyltetratetraconta-2,6,10,14,18,22,26,30,34,38,42-undecaen-1-yl phosphate <=> Undecaprenyl diphospho N-acetyl-glucosamine + UMP in the cytosol. _GLCNACPTRANS_RXN_Boea, encoded by BSU35530 or G-17611 or G-44667 or G-44679 or EG10840.
- LFTYTUAZOPRMMI-ZYQOOJPVSA-L + Undecaprenyl diphospho N-acetyl-glucosamine <=> 2-acetamido-4-O-(2-acetamido-2-deoxy-beta-D-mannopyranosyl)-2-deoxy-1-O-{[({[(2Z,6Z,10Z,14Z,18Z,22Z,26Z,30Z,34E,38E)-3,7,11,15,19,23,27,31,35,39,43-undecamethyltetratetraconta-2,6,10,14,18,22,26,30,34,38,42-undecaen-1-yl]oxy}phosphinato)oxy]phosphinato}-alpha-D-glucopyranose + UDP + PROTON cy in the cytosol. _TEICHOICSYN2_RXN_Boea, encoded by BSU35750 or G-44661 or G-44684.
- 2-acetamido-4-O-(2-acetamido-2-deoxy-beta-D-mannopyranosyl)-2-deoxy-1-O-{[({[(2Z,6Z,10Z,14Z,18Z,22Z,26Z,30Z,34E,38E)-3,7,11,15,19,23,27,31,35,39,43-undecamethyltetratetraconta-2,6,10,14,18,22,26,30,34,38,42-undecaen-1-yl]oxy}phosphinato)oxy]phosphinato}-alpha-D-glucopyranose + CDPglycerol <=> PROTON cy + CPD-5802 + CMP in the cytosol. _TEICHOICSYN3_RXN_Boea, encoded by BSU35760 or G-44662 or G-44683.
- CPD-5802 + CDPglycerol <=> (Gro-P)n-Gro-P-ManNAc-GlcNAc-PP-undecaprenol + CMP in the cytosol. _TEICHOICSYN4_RXN_Boea, encoded by BSU35720 or G-44663.
- UDPglucose + (Gro-P)n-Gro-P-ManNAc-GlcNAc-PP-undecaprenol <=> Teichoic-P-Gro-Glc + UDP + PROTON cy in the cytosol. _TEICHOICSYN5_RXN_Boea, encoded by BSU35730.
- Acetyl-CoA + D-Glucosamine 1-phosphate <=> 1-(N-acetyl-alpha-D-glucosamine) phosphate + CoA + PROTON cy in the cytosol. _231157_RXN_Boea, encoded by G-58749 or EG11198.
- (2R)-2-{[(1R,2S,3R,4R,5R)-4-(acetylamino)-2-hydroxy-6,8-dioxabicyclo[3.2.1]oct-3-yl]oxy}propanoic acid + ATP + H2O <=> PROTON cy + N-acetylmuramate 6-phosphate + ADP in the cytosol. _RXN0_4621_Boea, encoded by G-55107 or G6880.
- N-acetylmuramate 6-phosphate + H2O => N-Acetyl-D-glucosamine 6-phosphate + D-Lactate in the cytosol. _RXN0_4641_Boea, encoded by G7263.
- N-Acetyl-D-glucosamine 6-phosphate + H2O => D-Glucosamine 6-phosphate + Acetate in the cytosol. _NAG6PDEACET_RXN_Boea, encoded by G-9982 or G-14699 or EG10632.
- D-Glucosamine 6-phosphate <=> D-Glucosamine 1-phosphate in the cytosol. _54210_RXN_Boea, encoded by EG11553 or G-58750 or G-12601.
- Beta-D-Fructose 6-phosphate + L-Glutamine <=> D-Glucosamine 6-phosphate + L-Glutamate in the cytosol. _L_GLN_FRUCT_6_P_AMINOTRANS_RXN_Boea, encoded by G-10016 or HS09974 or G-10018 or G-12599 or G-12600 or G-14914 or AT3G24090 or G-58748 or EG10382.
- Ammonia + L-Glutamate + ATP => PROTON cy + L-Glutamine + ADP + Phosphate in the cytosol. _GLUTAMINESYN_RXN_Boea, encoded by AT5G37600 or AT1G66200 or AT3G17820 or AT5G16570 or AT5G35630 or YPR035W or HS06066 or G-10006 or G-10248 or SYNPCC7942_2156 or SYNPCC7942_2296 or SYNPCC7942_0169 or G-14574 or EG10383.
- 2 ATP + L-Glutamine + Bicarbonate + H2O => 2 ADP + Carbamoyl phosphate + L-Glutamate + 2 PROTON cy + Phosphate in the cytosol. _CARBPSYN_RXN_Boea, encoded by EG10135 or EG10134 or YOR303W or YJR109C or YJL130C or BSU15510 or BSU15520 or HS01483 or G-297 or G-296.
- Carbamoyl phosphate + ADP <=> Carbamate + ATP in the cytosol. _RXN_14196_Boea, encoded by G-44130 or G-150.
- Carbamate + 2 PROTON cy => Ammonia + CO2 in the cytosol. _RXN0_5222_Boea, encoded by G-14985.
- Chorismate + L-Glutamine <=> 4-amino-4-deoxychorismate + L-Glutamate in the cytosol. _PABASYN_RXN_Boea, encoded by G-58846 or G-12101 or AT2G28880 or G-12529 or EG10682 or EG10683.
- 4-amino-4-deoxychorismate => PROTON cy + 4-Aminobenzoate + Pyruvate in the cytosol. _ADCLY_RXN_Boea, encoded by G-6741 or AT5G57850 or G-27137 or G-27138 or EG11493.
- Phenylacetyl-CoA + O2 + NADPH + PROTON cy <=> 2-(1,2-epoxy-1,2-dihydrophenyl)acetyl-CoA + NADP+ + H2O in the cytosol. _RXN0_2042_Boea, encoded by G-12258 or G-12259 or G-12260 or G-12261 or G6710 or G6711 or G6709 or G6713.
- 2-(1,2-epoxy-1,2-dihydrophenyl)acetyl-CoA <=> 2-oxepin-2(3H)-ylideneacetyl-CoA in the cytosol. _RXN0_6510_Boea, encoded by G-12262.
- a (5Z)-3-oxo-dodec-5-enoyl-[acp] + NADPH + PROTON cy <=> a (3R)-hydroxy cis delta5-dodecenoyl-[acp] + NADP+ in the cytosol. _RXN0_2142_Boea, encoded by EG11318.
- a (3R)-hydroxy cis delta5-dodecenoyl-[acp] <=> H2O + Trans-D3-cis-D5-dodecenoyl-ACPs in the cytosol. _RXN0_2144_Boea, encoded by EG11284.
- Trans-D3-cis-D5-dodecenoyl-ACPs + NADH + PROTON cy <=> NAD+ + Cis-dodec-5-enoyl-[acyl-carrier protein] (n-C12:1) in the cytosol. _RXN0_2145_Boea, encoded by EG11528.
- Nitrite + 8 PROTON cy + 6 Reduced ferredoxin => Ammonia + 6 Oxidized ferredoxin + 2 H2O in the cytosol. _FERREDOXIN__NITRITE_REDUCTASE_RXN_Boea, encoded by SYNPCC7942_1240.
- Nitrate + 2 PROTON cy + 2 Reduced ferredoxin => Nitrite + 2 Oxidized ferredoxin + H2O in the cytosol. _1772_RXN_Boea, encoded by G-10230 or G-10231.
- Trans-D2-hexacos-2-enoyl-ACPs + NADH + PROTON cy <=> Cerotoyl-ACPs + NAD+ in the cytosol. _RXN_10062_Boea, encoded by G185E-6762.
- 3-oxo-cerotoyl-ACPs + NADPH + PROTON cy <=> R-3-hydroxycerotoyl-ACPs + NADP+ in the cytosol. _RXN_10060_Boea, encoded by G185E-6762.
- R-3-hydroxycerotoyl-ACPs <=> Trans-D2-hexacos-2-enoyl-ACPs + H2O in the cytosol. _RXN_10061_Boea, encoded by G185E-6762.
- Lignoceroyl-ACPs + Malonyl-CoA + PROTON cy <=> 3-oxo-cerotoyl-ACPs + CoA + CO2 in the cytosol. _RXN_10059_Boea, encoded by G185E-6762.
- ATP + 3'-phosphoadenosine 5'-{3-[(3R)-3-hydroxy-2,2-dimethyl-4-oxo-4-{[3-({2-[(hexacosanoyl)sulfanyl]ethyl}amino)-3-oxopropyl]amino}butyl] dihydrogen diphosphate} + Bicarbonate <=> 2-carboxyhexacosanoyl-CoA + ADP + Phosphate + PROTON cy in the cytosol. _RXN1G_4355_Boea, encoded by G185E-8095 or G185E-7554.
- a trans-delta2-cis,cis-delta21,39-C58:3-[acp] + NADH + PROTON cy <=> a cis,cis-delta21,39-C58:2-[acp] + NAD+ in the cytosol. _RXN1G_679_Boea, encoded by G185E-5668.
- a cis,cis-delta21,39-3-oxo-C58:2-[acp] + NADPH + PROTON cy <=> a cis,cis-delta-21,39-3-hydroxy-C58:2-[acyl-carrier-protein] + NADP+ in the cytosol. _RXN1G_617_Boea, encoded by G185E-5667.
- a cis,cis-delta-21,39-3-hydroxy-C58:2-[acyl-carrier-protein] <=> a trans-delta2-cis,cis-delta21,39-C58:3-[acp] + H2O in the cytosol. _RXN1G_648_Boea, encoded by G185E-4779 or G185E-4778.
- a trans-delta2-cis,cis-delta19,37-C56:3-[acp] + NADH + PROTON cy <=> a cis,cis-delta19-37-C56:2-[acp] + NAD+ in the cytosol. _RXN1G_471_Boea, encoded by G185E-5668.
- a cis,cis-delta19,37-3-oxo-C56:2-[acp] + NADPH + PROTON cy <=> a cis,cis-delta 19,37-3-hydroxy-C56:2-[acyl-carrier-protein] + NADP+ in the cytosol. _RXN1G_409_Boea, encoded by G185E-5667.
- a cis,cis-delta 19,37-3-hydroxy-C56:2-[acyl-carrier-protein] <=> a trans-delta2-cis,cis-delta19,37-C56:3-[acp] + H2O in the cytosol. _RXN1G_440_Boea, encoded by G185E-4779 or G185E-4778.
- a trans-delta2-cis,cis-delta17,35-C54:3-[acp] + NADH + PROTON cy <=> a cis,cis-delta17,35-C54:2-[acp] + NAD+ in the cytosol. _RXN1G_276_Boea, encoded by G185E-5668.
- a cis,cis-delta17,35-3-oxo-C54:2-[acp] + NADPH + PROTON cy <=> a cis,cis-delta 17,35-3-hydroxy-C54:2-[acyl-carrier-protein] + NADP+ in the cytosol. _RXN1G_184_Boea, encoded by G185E-5667.
- a cis,cis-delta 17,35-3-hydroxy-C54:2-[acyl-carrier-protein] <=> a trans-delta2-cis,cis-delta17,35-C54:3-[acp] + H2O in the cytosol. _RXN1G_220_Boea, encoded by G185E-4779 or G185E-4778.
- a trans-delta2-cis,cis-delta15,33-C52:3-[acp] + NADH + PROTON cy <=> a cis,cis-delta15,33-C52:2-[acp] + NAD+ in the cytosol. _RXN1G_1325_Boea, encoded by G185E-5668.
- a cis,cis-delta15,33-3-oxo-C52:2-[acp] + NADPH + PROTON cy <=> a cis,cis-delta 15,33-3-hydroxy-C52:2-[acyl-carrier-protein] + NADP+ in the cytosol. _RXN1G_1247_Boea, encoded by G185E-5667.
- a cis,cis-delta 15,33-3-hydroxy-C52:2-[acyl-carrier-protein] <=> a trans-delta2-cis,cis-delta15,33-C52:3-[acp] + H2O in the cytosol. _RXN1G_1278_Boea, encoded by G185E-4779 or G185E-4778.
- a trans-delta2-cis,cis-delta13,31-C50:3-[acp] + NADH + PROTON cy <=> a cis,cis-delta13,31-C50:2-[acp] + NAD+ in the cytosol. _RXN1G_1117_Boea, encoded by G185E-5668.
- a cis,cis-delta13,31-3-oxo-C50:2-[acp] + NADPH + PROTON cy <=> a cis,cis-delta 13,31-3-hydroxy C50:2-[acyl-carrier-protein] + NADP+ in the cytosol. _RXN1G_1050_Boea, encoded by G185E-5667.
- a cis,cis-delta 13,31-3-hydroxy C50:2-[acyl-carrier-protein] <=> a trans-delta2-cis,cis-delta13,31-C50:3-[acp] + H2O in the cytosol. _RXN1G_1081_Boea, encoded by G185E-4779 or G185E-4778.
- a trans-delta2-cis,cis-delta11,29-C48:3-[acp] + NADH + PROTON cy <=> a cis,cis-delta11,29-C48:2-[acp] + NAD+ in the cytosol. _RXN1G_915_Boea, encoded by G185E-5668.
- a cis,cis-delta11,29-3-oxo-C48:2-[acp] + NADPH + PROTON cy <=> a cis,cis-delta 11,29-3-hydroxy C48:2-[acyl-carrier-protein] + NADP+ in the cytosol. _RXN1G_853_Boea, encoded by G185E-5667.
- a cis,cis-delta 11,29-3-hydroxy C48:2-[acyl-carrier-protein] <=> a trans-delta2-cis,cis-delta11,29-C48:3-[acp] + H2O in the cytosol. _RXN1G_884_Boea, encoded by G185E-4779 or G185E-4778.
- a trans-delta2-cis,cis-delta9,27-C46:3-[acp] + NADH + PROTON cy <=> a cis,cis-delta9,27-C46:2-[acp] + NAD+ in the cytosol. _RXN1G_686_Boea, encoded by G185E-5668.
- a cis,cis-delta9,27-3-oxo-C46:2-[acp] + NADPH + PROTON cy <=> a cis,cis-delta9,27-3-hydroxyC46:2-[acp] + NADP+ in the cytosol. _RXN1G_613_Boea, encoded by G185E-5667.
- a cis,cis-delta9,27-3-hydroxyC46:2-[acp] <=> a trans-delta2-cis,cis-delta9,27-C46:3-[acp] + H2O in the cytosol. _RXN1G_645_Boea, encoded by G185E-4779 or G185E-4778.
- a trans-delta2-cis,cis-delta7,25-C44:3-[acp] + NADH + PROTON cy <=> a cis,cis-delta7,25-C44:2-[acp] + NAD+ in the cytosol. _RXN1G_468_Boea, encoded by G185E-5668.
- a cis,cis-delta7,25-3-oxo-C44:2-[acp] + NADPH + PROTON cy <=> a cis,cis-delta7,25-3-hydroxyC44:2-[acp] + NADP+ in the cytosol. _RXN1G_384_Boea, encoded by G185E-5667.
- a cis,cis-delta7,25-3-hydroxyC44:2-[acp] <=> a trans-delta2-cis,cis-delta7,25-C44:3-[acp] + H2O in the cytosol. _RXN1G_425_Boea, encoded by G185E-4778 or G185E-4777.
- a trans-delta2-cis,cis-delta5,23-C42:3-[acp] + NADH + PROTON cy <=> a cis,cis-delta5,23-C42:2-[acp] + NAD+ in the cytosol. _RXN1G_248_Boea, encoded by G185E-5668.
- a cis,cis-delta5,23-3-oxo-C42:2-[acp] + NADPH + PROTON cy <=> a cis,cis-delta5,23-3-hydroxyC42:2-[acp] + NADP+ in the cytosol. _RXN1G_182_Boea, encoded by G185E-5667.
- a cis,cis-delta5,23-3-hydroxyC42:2-[acp] <=> a trans-delta2-cis,cis-delta5,23-C42:3-[acp] + H2O in the cytosol. _RXN1G_214_Boea, encoded by G185E-4778 or G185E-4777.
- a trans-delta2-cis,cis-delta19,31-C50:3-[acp] + NADH + PROTON cy <=> a cis,cis-delta19,31-C50:2-[acp] + NAD+ in the cytosol. _RXN1G_1057_Boea, encoded by G185E-5668.
- a cis,cis-delta19,31-3-oxo-C50:2-[acp] + NADPH + PROTON cy <=> a cis,cis-delta19,31-3-hydroxyC50:2-[acp] + NADP+ in the cytosol. _RXN1G_951_Boea, encoded by G185E-5667.
- a cis,cis-delta19,31-3-hydroxyC50:2-[acp] <=> a trans-delta2-cis,cis-delta19,31-C50:3-[acp] + H2O in the cytosol. _RXN1G_1004_Boea, encoded by G185E-4779 or G185E-4778.
- a trans-delta2-cis,cis-delta17,29-C48:3-[acp] + NADH + PROTON cy <=> a cis,cis-delta17,29-C48:2-[acp] + NAD+ in the cytosol. _RXN1G_820_Boea, encoded by G185E-5668.
- a cis,cis-delta17,29-3-oxo-C48:2-[acp] + NADPH + PROTON cy <=> a cis,cis-delta 17,29-3-hydroxy C48:2-[acyl-carrier-protein] + NADP+ in the cytosol. _RXN1G_717_Boea, encoded by G185E-5667.
- a cis,cis-delta 17,29-3-hydroxy C48:2-[acyl-carrier-protein] <=> a trans-delta2-cis,cis-delta17,29-C48:3-[acp] + H2O in the cytosol. _RXN1G_760_Boea, encoded by G185E-4779 or G185E-4778.
- a trans-delta2-cis,cis-delta15,27-C46:3-[acp] + NADH + PROTON cy <=> a cis,cis-delta15,27-C46:2-[acp] + NAD+ in the cytosol. _RXN1G_607_Boea, encoded by G185E-5668.
- a cis,cis-delta15,27-3-oxo-C46:2-[acp] + NADPH + PROTON cy <=> a cis,cis-delta15,27-3-hydroxyC46:2-[acp] + NADP+ in the cytosol. _RXN1G_481_Boea, encoded by G185E-5667.
- a cis,cis-delta15,27-3-hydroxyC46:2-[acp] <=> a trans-delta2-cis,cis-delta15,27-C46:3-[acp] + H2O in the cytosol. _RXN1G_554_Boea, encoded by G185E-4779 or G185E-4778.
- a trans-delta2-cis,cis-delta13,25-C44:3-[acp] + NADH + PROTON cy <=> a cis,cis-delta13,25-C44:2-[acp] + NAD+ in the cytosol. _RXN1G_337_Boea, encoded by G185E-5668.
- a cis,cis-delta13,25-3-oxo-C44:2-[acp] + NADPH + PROTON cy <=> a cis,cis 13,25-3-hydroxy C44:2-[acyl-carrier-protein] + NADP+ in the cytosol. _RXN1G_203_Boea, encoded by G185E-5667.
- a cis,cis 13,25-3-hydroxy C44:2-[acyl-carrier-protein] <=> a trans-delta2-cis,cis-delta13,25-C44:3-[acp] + H2O in the cytosol. _RXN1G_294_Boea, encoded by G185E-4778 or G185E-4777.
- a trans-delta2-cis,cis-delta11,23-C42:3-[acp] + NADH + PROTON cy <=> a cis,cis-delta11,23-C42:2-[acp] + NAD+ in the cytosol. _RXN1G_196_Boea, encoded by G185E-5668.
- a cis,cis-delta11,23-3-oxo-C42:2-[acp] + NADPH + PROTON cy <=> a cis,cis-delta 11,23-3-hydroxy C42:2-[acyl-carrier-protein] + NADP+ in the cytosol. _RXN1G_637_Boea, encoded by G185E-5667.